Phenylalanine metabolism in an organism or community that the file does not name
Subsystem of allOutput (diCenzo-GC/S_meliloti_pSymA_swapping), a genome-scale metabolic model of an organism or community that the file does not name. It holds 6 reactions and 11 genes.
The model file names no subsystems; reactions are grouped by the subsystem or pathway that their identifiers have in BiGG, VMH, KEGG or MetaCyc, so a group may be only a fragment of its pathway.

1. Succinyl-CoA:acetyl-CoA C-acyltransferase (rxn00598), EC 2.3.1.-, 2.3.1.16, 2.3.1.174
   Acetyl-CoA + Succinyl-CoA ⇌ CoA + 3-Oxoadipyl-CoA  (cytosol)
   Genes: Annotated_BL225C.CDS.13441

2. (S)-3-hydroxyacyl-CoA:NAD+ oxidoreductase (rxn04750_c0), EC 1.1.1.157, 1.1.1.35
   NAD + (3S)-3-Hydroxyadipyl-CoA ⇌ NADH + H+ + 3-Oxoadipyl-CoA  (cytosol)
   Genes: (Annotated_BL225C.CDS.9206 or Annotated_BL225C.CDS.7300) and Annotated_BL225C.CDS.7300

3. L-Phenylalanine:2-oxoglutarate aminotransferase (rxn00493_c0), EC 2.6.1.1, 2.6.1.5, 2.6.1.57
   2-Oxoglutarate + L-Phenylalanine ⇌ L-Glutamate + Phenylpyruvate  (cytosol)
   Genes: Annotated_BL225C.CDS.10175 and (Annotated_BL225C.CDS.7813 or Annotated_BL225C.CDS.9625 or Annotated_BL225C.CDS.11992)

4. Phenylpyruvate:oxygen oxidoreductase (hydroxylating,decarboxylating) (rxn00999_c0), EC 1.13.11.27
   O2 + Phenylpyruvate → CO2 + 2-Hydroxyphenylacetate  (cytosol)
   Genes: Annotated_BL225C.CDS.9905 or Annotated_BL225C.CDS.13449

5. L-Phenylalanine carboxy-lyase (rxn00497_c0), EC 4.1.1.28, 4.1.1.53
   H+ + L-Phenylalanine → CO2 + Phenethylamine  (cytosol)
   Genes: Annotated_BL225C.CDS.13690

6. Phenylacetaldehyde:NAD+ oxidoreductase (rxn01840_c0), EC 1.2.1.39, 1.2.1.5
   NAD + H2O + alpha-Tolualdehyde ⇌ NADH + H+ + PACT  (cytosol)
   Genes: Annotated_BL225C.CDS.11791

Genes: Annotated_BL225C.CDS.13441, Annotated_BL225C.CDS.10175, Annotated_BL225C.CDS.7813, Annotated_BL225C.CDS.9625, Annotated_BL225C.CDS.11992, Annotated_BL225C.CDS.13690, Annotated_BL225C.CDS.9905, Annotated_BL225C.CDS.13449, Annotated_BL225C.CDS.11791, Annotated_BL225C.CDS.9206, Annotated_BL225C.CDS.7300